Biosynthesis of secondary metabolites - Pseudoxanthomonas daejeonensis (part 3 of 3)
KEGG pathway pdd01110
Organism: Pseudoxanthomonas daejeonensis (Prokaryotes > Bacteria > other Gammaproteobacteria > Pseudoxanthomonas)
Derived from the reference map by orthology, which does not show that the pathway is active here.
Only part of this genome's gene assignments is listed here.

[Further reactions]
  sn-Glycerol 3-phosphate <=> Glycerone phosphate. sn-Glycerol 3-phosphate + NAD+ <=> Glycerone phosphate + NADH + H+ (R00842, EC 1.1.1.94). Catalysed by glycerol-3-phosphate dehydrogenase (NAD(P)+): MNQ95_06000.
  sn-Glycerol 3-phosphate <=> Glycerone phosphate. sn-Glycerol 3-phosphate + NADP+ <=> Glycerone phosphate + NADPH + H+ (R00844, EC 1.1.1.94). Catalysed by glycerol-3-phosphate dehydrogenase (NAD(P)+): MNQ95_06000.
  sn-Glycerol 3-phosphate <=> 1-Acyl-sn-glycerol 3-phosphate. sn-Glycerol 3-phosphate + Acyl-CoA <=> 1-Acyl-sn-glycerol 3-phosphate + CoA (R00851, EC 2.3.1.15). Catalysed by glycerol-3-phosphate O-acyltransferase: plsB (MNQ95_07300).
  D-Ribulose 5-phosphate <=> D-Xylulose 5-phosphate (R01529, EC 5.1.3.1). Catalysed by ribulose-phosphate 3-epimerase: rpe (MNQ95_09470).
  2-Polyprenyl-6-methoxyphenol <=> 2-Polyprenyl-6-methoxy-1,4-benzoquinone. 2-Polyprenyl-6-methoxyphenol + Oxygen <=> 2-Polyprenyl-6-methoxy-1,4-benzoquinone + H2O (R08773, EC 1.14.13.-). Catalysed by 2-octaprenyl-6-methoxyphenol hydroxylase: ubiH.
  2-Polyprenyl-6-methoxy-1,4-benzoquinone <=> 2-Polyprenyl-3-methyl-6-methoxy-1,4-benzoquinone. 2-Polyprenyl-6-methoxy-1,4-benzoquinone + S-Adenosyl-L-methionine <=> 2-Polyprenyl-3-methyl-6-methoxy-1,4-benzoquinone + S-Adenosyl-L-homocysteine (R08774). Catalysed by demethylmenaquinone methyltransferase / 2-methoxy-6-polyprenyl-1,4-benzoquinol methylase: ubiE.
  2-Polyprenyl-3-methyl-6-methoxy-1,4-benzoquinone <=> 2-Polyprenyl-3-methyl-5-hydroxy-6-methoxy-1,4-benzoquinone. 2-Polyprenyl-3-methyl-6-methoxy-1,4-benzoquinone + Reduced acceptor + Oxygen <=> 2-Polyprenyl-3-methyl-5-hydroxy-6-methoxy-1,4-benzoquinone + Acceptor + H2O (R08775, EC 1.14.13.-). Catalysed by 3-demethoxyubiquinol 3-hydroxylase: MNQ95_10385; 3-demethoxyubiquinol 3-hydroxylase: coq7.
  D-Fructose 6-phosphate <=> D-Fructose 1,6-bisphosphate. ATP + D-Fructose 6-phosphate <=> ADP + D-Fructose 1,6-bisphosphate (R00756, EC 2.7.1.11). Catalysed by ATP-dependent phosphofructokinase / diphosphate-dependent phosphofructokinase: MNQ95_03795.
  D-Fructose 1,6-bisphosphate <=> Glycerone phosphate + D-Glyceraldehyde 3-phosphate (R01068, EC 4.1.2.13). Catalysed by fructose-bisphosphate aldolase, class I: MNQ95_06255, MNQ95_10450.
  D-Glyceraldehyde 3-phosphate <=> Glycerone phosphate (R01015, EC 5.3.1.1). Catalysed by triosephosphate isomerase (TIM): tpiA (MNQ95_12695).
  D-Glyceraldehyde 3-phosphate <=> 3-Phospho-D-glyceroyl phosphate. D-Glyceraldehyde 3-phosphate + Orthophosphate + NAD+ <=> 3-Phospho-D-glyceroyl phosphate + NADH + H+ (R01061, EC 1.2.1.12). Catalysed by glyceraldehyde 3-phosphate dehydrogenase (phosphorylating): gap (MNQ95_02905).
  D-Glyceraldehyde 3-phosphate + D-Fructose 6-phosphate <=> D-Erythrose 4-phosphate + D-Xylulose 5-phosphate. D-Fructose 6-phosphate + D-Glyceraldehyde 3-phosphate <=> D-Erythrose 4-phosphate + D-Xylulose 5-phosphate (R01067, EC 2.2.1.1). Catalysed by transketolase: tkt (MNQ95_02970).
  D-Glyceraldehyde 3-phosphate + Sedoheptulose 7-phosphate <=> D-Xylulose 5-phosphate + D-Ribose 5-phosphate. Sedoheptulose 7-phosphate + D-Glyceraldehyde 3-phosphate <=> D-Ribose 5-phosphate + D-Xylulose 5-phosphate (R01641, EC 2.2.1.1). Catalysed by transketolase: tkt.
  D-Ribose 5-phosphate <=> 5-Phospho-alpha-D-ribose 1-diphosphate. ATP + D-Ribose 5-phosphate <=> AMP + 5-Phospho-alpha-D-ribose 1-diphosphate (R01049, EC 2.7.6.1). Catalysed by ribose-phosphate pyrophosphokinase: MNQ95_02695.
  D-Ribose 5-phosphate <=> D-Ribulose 5-phosphate (R01056, EC 5.3.1.6). Catalysed by ribose 5-phosphate isomerase A: rpiA (MNQ95_03720).
  D-Glyceraldehyde 3-phosphate + Sedoheptulose 7-phosphate <=> D-Erythrose 4-phosphate + D-Fructose 6-phosphate. Sedoheptulose 7-phosphate + D-Glyceraldehyde 3-phosphate <=> D-Erythrose 4-phosphate + D-Fructose 6-phosphate (R08575, EC 2.2.1.2). Catalysed by transaldolase: MNQ95_10440.
  D-Fructose 6-phosphate <=> D-Fructose 1,6-bisphosphate. Diphosphate + D-Fructose 6-phosphate <=> Orthophosphate + D-Fructose 1,6-bisphosphate (R00764, EC 2.7.1.90). Catalysed by ATP-dependent phosphofructokinase / diphosphate-dependent phosphofructokinase: MNQ95_03795.
  2-Oxoadipate <=> Glutaryl-CoA. 2-Oxoadipate + CoA + NAD+ <=> Glutaryl-CoA + CO2 + NADH + H+ (R01933, EC 1.2.1.-). Catalysed by dihydrolipoyl dehydrogenase: lpdA; 2-oxoglutarate dehydrogenase E2 component (dihydrolipoamide succinyltransferase): sucB.
  Glutaryl-CoA <=> Crotonoyl-CoA. Glutaryl-CoA + Electron-transferring flavoprotein <=> Crotonoyl-CoA + Reduced electron-transferring flavoprotein + CO2 (R02488, EC 1.3.8.6). Catalysed by glutaryl-CoA dehydrogenase: MNQ95_13245.
  Indole <=> L-Tryptophan. L-Serine + Indole <=> L-Tryptophan + H2O (R00674, EC 4.2.1.20). Catalysed by tryptophan synthase alpha chain: trpA; tryptophan synthase beta chain: trpB.
  S-Adenosyl-L-methionine <=> S-Adenosylmethioninamine. S-Adenosyl-L-methionine + H+ <=> S-Adenosylmethioninamine + CO2 (R00178, EC 4.1.1.50). Catalysed by S-adenosylmethionine decarboxylase: speD (MNQ95_04760).
  L-Arginine <=> Urea + L-Ornithine. L-Arginine + H2O <=> L-Ornithine + Urea (R00551, EC 3.5.3.1). Catalysed by arginase: rocF (MNQ95_09325).
  L-Arginine <=> L-Citrulline. L-Arginine + H2O <=> L-Citrulline + Ammonia (R00552, EC 3.5.3.6). Catalysed by arginine deiminase: MNQ95_14655.
  L-Arginine <=> Agmatine. L-Arginine <=> Agmatine + CO2 (R00566, EC 4.1.1.19). Catalysed by arginine decarboxylase: speA (MNQ95_05640).
  Prephenate <=> 3-(4-Hydroxyphenyl)pyruvate. Prephenate + NAD+ <=> 3-(4-Hydroxyphenyl)pyruvate + CO2 + NADH + H+ (R01728, EC 1.3.1.12). Catalysed by prephenate dehydrogenase: MNQ95_13750.
  Isocitrate <=> 2-Oxoglutarate. Isocitrate + NAD+ <=> 2-Oxoglutarate + CO2 + NADH + H+ (R00709, EC 1.1.1.41). Catalysed by isocitrate dehydrogenase (NAD+): MNQ95_01330.
  Isocitrate <=> Oxalosuccinate. Isocitrate + NADP+ <=> Oxalosuccinate + NADPH + H+ (R01899, EC 1.1.1.42). Catalysed by isocitrate dehydrogenase: MNQ95_06790.
  Oxalosuccinate <=> 2-Oxoglutarate. Oxalosuccinate <=> 2-Oxoglutarate + CO2 (R00268, EC 1.1.1.42). Catalysed by isocitrate dehydrogenase: MNQ95_06790.
  (S)-Malate <=> Fumarate. (S)-Malate <=> Fumarate + H2O (R01082, EC 4.2.1.2). Catalysed by fumarate hydratase, class I: MNQ95_13185; fumarate hydratase, class II: MNQ95_13075.
  D-Glucose 1-phosphate <=> alpha-D-Glucose 6-phosphate (R00959, EC 5.4.2.2). Catalysed by phosphomannomutase / phosphoglucomutase: MNQ95_05595, MNQ95_09795.
  alpha-D-Glucose 6-phosphate <=> beta-D-Glucose 6-phosphate (R02739, EC 5.1.3.15, 5.3.1.9). Catalysed by glucose-6-phosphate 1-epimerase: MNQ95_06940; glucose-6-phosphate isomerase: pgi (MNQ95_11995).
  beta-D-Glucose 6-phosphate <=> D-Glucono-1,5-lactone 6-phosphate. beta-D-Glucose 6-phosphate + NADP+ <=> D-Glucono-1,5-lactone 6-phosphate + NADPH + H+ (R02736, EC 1.1.1.363, 1.1.1.49). Catalysed by glucose-6-phosphate 1-dehydrogenase: zwf (MNQ95_15650).
  D-Glucono-1,5-lactone 6-phosphate <=> 6-Phospho-D-gluconate. D-Glucono-1,5-lactone 6-phosphate + H2O <=> 6-Phospho-D-gluconate (R02035, EC 3.1.1.31). Catalysed by 6-phosphogluconolactonase: pgl (MNQ95_15660).
  6-Phospho-D-gluconate <=> D-Ribulose 5-phosphate. 6-Phospho-D-gluconate + NADP+ <=> D-Ribulose 5-phosphate + CO2 + NADPH + H+ (R01528, EC 1.1.1.44). Catalysed by 6-phosphogluconate dehydrogenase: gnd (MNQ95_09090).
  6-Phospho-D-gluconate <=> D-Ribulose 5-phosphate. 6-Phospho-D-gluconate + NAD+ <=> D-Ribulose 5-phosphate + CO2 + NADH + H+ (R10221, EC 1.1.1.343). Catalysed by 6-phosphogluconate dehydrogenase: gnd.
  beta-D-Glucose 6-phosphate <=> D-Glucono-1,5-lactone 6-phosphate. beta-D-Glucose 6-phosphate + NAD+ <=> D-Glucono-1,5-lactone 6-phosphate + NADH + H+ (R10907, EC 1.1.1.363). Catalysed by glucose-6-phosphate 1-dehydrogenase: zwf.
  alpha-D-Glucose 6-phosphate <=> beta-D-Fructose 6-phosphate (R02740, EC 5.3.1.9). Catalysed by glucose-6-phosphate isomerase: pgi.
  alpha-D-Glucose 6-phosphate <=> D-Fructose 6-phosphate (R13199, EC 5.3.1.9). Catalysed by glucose-6-phosphate isomerase: pgi.
  D-Glucose 1-phosphate <=> D-Glucose 6-phosphate (R08639, EC 5.4.2.2). Catalysed by phosphomannomutase / phosphoglucomutase: MNQ95_05595, MNQ95_09795.
  D-Glucose 6-phosphate <=> D-Glucose. ATP + D-Glucose <=> ADP + D-Glucose 6-phosphate (R00299, EC 2.7.1.2). Catalysed by glucokinase: MNQ95_05330, MNQ95_15655.
  D-Glucono-1,5-lactone <=> D-Gluconic acid. D-Glucono-1,5-lactone + H2O <=> D-Gluconic acid (R01519, EC 3.1.1.17). Catalysed by gluconolactonase: MNQ95_07255.
  D-Gluconic acid <=> 6-Phospho-D-gluconate. ATP + D-Gluconic acid <=> ADP + 6-Phospho-D-gluconate (R01737, EC 2.7.1.12). Catalysed by gluconokinase: MNQ95_07540.
  D-Glucose 6-phosphate <=> D-Fructose 6-phosphate (R00771, EC 5.3.1.9). Catalysed by glucose-6-phosphate isomerase: pgi.
  1D-myo-Inositol 3-phosphate <=> myo-Inositol. 1D-myo-Inositol 3-phosphate + H2O <=> myo-Inositol + Orthophosphate (R01187, EC 3.1.3.25). Catalysed by myo-inositol-1(or 4)-monophosphatase: MNQ95_12560.
  Starch <=> D-Glucose 1-phosphate. Starch + Orthophosphate <=> Amylose + D-Glucose 1-phosphate (R02111, EC 2.4.1.1). Catalysed by pullulanase: MNQ95_12360.
  L-Homoserine <=> O-Succinyl-L-homoserine. Succinyl-CoA + L-Homoserine <=> CoA + O-Succinyl-L-homoserine (R01777, EC 2.3.1.46). Catalysed by homoserine O-acetyltransferase/O-succinyltransferase: MNQ95_00010, MNQ95_10655.
  O-Succinyl-L-homoserine <=> Succinate + L-Cystathionine. O-Succinyl-L-homoserine + L-Cysteine <=> L-Cystathionine + Succinate (R03260, EC 2.5.1.48). Catalysed by cystathionine gamma-synthase: MNQ95_10660.
  Succinate <=> Succinyl-CoA. ATP + Succinate + CoA <=> ADP + Orthophosphate + Succinyl-CoA (R00405, EC 6.2.1.5). Catalysed by succinyl-CoA synthetase alpha subunit: sucD (MNQ95_03170); succinyl-CoA synthetase beta subunit: sucC (MNQ95_03175).
  Succinate <=> Fumarate. Quinone + Succinate <=> Hydroquinone + Fumarate (R02164, EC 1.3.5.1). Catalysed by succinate dehydrogenase flavoprotein subunit: sdhA (MNQ95_15620); succinate dehydrogenase iron-sulfur subunit: MNQ95_15615; succinate dehydrogenase cytochrome b subunit: sdhC (MNQ95_15630); succinate dehydrogenase membrane anchor subunit: sdhD (MNQ95_15625).
  Succinate <=> Succinyl-CoA. Succinyl-CoA + Acetate <=> Acetyl-CoA + Succinate (R10343, EC 2.8.3.18). Catalysed by succinyl-CoA:acetate CoA-transferase: MNQ95_03655.
  L-Threonine <=> 2-Oxobutanoate. L-Threonine <=> 2-Oxobutanoate + Ammonia (R00996, EC 4.3.1.19). Catalysed by threonine dehydratase: MNQ95_03895, MNQ95_07080.
  Penicillin <=> 6-Aminopenicillanate. Penicillin + H2O <=> Carboxylate + 6-Aminopenicillanate (R02170, EC 3.5.1.11). Catalysed by penicillin G amidase: MNQ95_11430.
  Fe-coproporphyrin III <=> Coproporphyrin III. Fe-coproporphyrin III + 2 H+ <=> Coproporphyrin III + Fe2+ (R11329, EC 4.99.1.9). Catalysed by protoporphyrin/coproporphyrin ferrochelatase: hemH.
  Aminofructose 6-phosphate <=> Iminoerythrose 4-phosphate. Aminofructose 6-phosphate + D-Ribose 5-phosphate <=> Iminoerythrose 4-phosphate + Sedoheptulose 7-phosphate (R06590, EC 2.2.1.1). Catalysed by transketolase: tkt.
  AMP <=> ADP. ATP + AMP <=> 2 ADP (R00127, EC 2.7.4.3). Catalysed by adenylate kinase: MNQ95_03790.
  IMP <=> 1-(5'-Phosphoribosyl)-5-formamido-4-imidazolecarboxamide. IMP + H2O <=> 1-(5'-Phosphoribosyl)-5-formamido-4-imidazolecarboxamide (R01127, EC 3.5.4.10). Catalysed by phosphoribosylaminoimidazolecarboxamide formyltransferase / IMP cyclohydrolase: purH (MNQ95_04110).
  IMP <=> Xanthosine 5'-phosphate. IMP + NAD+ + H2O <=> Xanthosine 5'-phosphate + NADH + H+ (R01130, EC 1.1.1.205). Catalysed by IMP dehydrogenase: guaB (MNQ95_14980).
  Xanthosine 5'-phosphate <=> Xanthine. Xanthosine 5'-phosphate + Diphosphate <=> Xanthine + 5-Phospho-alpha-D-ribose 1-diphosphate (R02142, EC 2.4.2.8). Catalysed by hypoxanthine phosphoribosyltransferase: MNQ95_15400.
  Xanthosine 5'-phosphate <=> Xanthosine. Xanthosine 5'-phosphate + H2O <=> Xanthosine + Orthophosphate (R02719, EC 3.1.3.5). Catalysed by 5'-nucleotidase: MNQ95_14830; 5'/3'-nucleotidase: surE (MNQ95_10840).
  L-Asparagine <=> L-Aspartate. L-Asparagine + H2O <=> L-Aspartate + Ammonia (R00485, EC 3.5.1.1). Catalysed by L-asparaginase: MNQ95_02765; L-asparaginase / beta-aspartyl-peptidase: MNQ95_05560.
  Sulfate <=> Adenylyl sulfate. ATP + Sulfate <=> Diphosphate + Adenylyl sulfate (R00529, EC 2.7.7.4). Catalysed by bifunctional enzyme CysN/CysC: cysN (MNQ95_03610); sulfate adenylyltransferase subunit 2: cysD (MNQ95_03615).
  L-Asparagine <=> L-Aspartate. ATP + L-Aspartate + L-Glutamine + H2O <=> AMP + Diphosphate + L-Asparagine + L-Glutamate (R00578, EC 6.3.5.4). Catalysed by asparagine synthase (glutamine-hydrolysing): asnB (MNQ95_11420).
  N-Acetylornithine <=> L-Ornithine. N-Acetylornithine + H2O <=> Acetate + L-Ornithine (R00669, EC 3.5.1.16). Catalysed by acetylornithine deacetylase: MNQ95_00260.
  Ethanol <=> Acetaldehyde. Ethanol + NADP+ <=> Acetaldehyde + NADPH + H+ (R00746, EC 1.1.1.2). Catalysed by alcohol/geraniol dehydrogenase (NADP+): MNQ95_08360.
  Ethanol <=> Acetaldehyde. Ethanol + NAD+ <=> Acetaldehyde + NADH + H+ (R00754, EC 1.1.1.1). Catalysed by S-(hydroxymethyl)glutathione dehydrogenase / alcohol dehydrogenase: MNQ95_08105; alcohol dehydrogenase, propanol-preferring: adhP (MNQ95_06975).
  5-Phosphoribosylamine <=> 5-Phospho-alpha-D-ribose 1-diphosphate. 5-Phosphoribosylamine + Diphosphate + L-Glutamate <=> L-Glutamine + 5-Phospho-alpha-D-ribose 1-diphosphate + H2O (R01072, EC 2.4.2.14). Catalysed by amidophosphoribosyltransferase: purF (MNQ95_02235).
  L-Leucine <=> 4-Methyl-2-oxopentanoate. L-Leucine + H2O + NAD+ <=> 4-Methyl-2-oxopentanoate + Ammonia + NADH + H+ (R01088, EC 1.4.1.9). Catalysed by leucine dehydrogenase: MNQ95_13865.
  L-Leucine <=> 4-Methyl-2-oxopentanoate. L-Leucine + 2-Oxoglutarate <=> 4-Methyl-2-oxopentanoate + L-Glutamate (R01090, EC 2.6.1.42). Catalysed by branched-chain amino acid aminotransferase: MNQ95_01805, MNQ95_03500.
  Butanoyl-CoA <=> Crotonoyl-CoA. Butanoyl-CoA + NAD+ <=> Crotonoyl-CoA + NADH + H+ (R01171, EC 1.3.1.44). Catalysed by enoyl-[acyl-carrier protein] reductase / trans-2-enoyl-CoA reductase (NAD+): MNQ95_08595.
  alpha-D-Glucose <=> beta-D-Glucose (R01602, EC 5.1.3.3). Catalysed by aldose 1-epimerase: MNQ95_04470, MNQ95_11210.
  beta-D-Glucose <=> beta-D-Glucose 6-phosphate. ATP + beta-D-Glucose <=> ADP + beta-D-Glucose 6-phosphate (R01600, EC 2.7.1.2). Catalysed by glucokinase: MNQ95_05330, MNQ95_15655.
  alpha-D-Glucose <=> alpha-D-Glucose 6-phosphate. ATP + alpha-D-Glucose <=> ADP + alpha-D-Glucose 6-phosphate (R01786, EC 2.7.1.2). Catalysed by glucokinase: MNQ95_05330, MNQ95_15655.
  (S)-3-Hydroxybutanoyl-CoA <=> Acetoacetyl-CoA. (S)-3-Hydroxybutanoyl-CoA + NAD+ <=> Acetoacetyl-CoA + NADH + H+ (R01975, EC 1.1.1.35). Catalysed by 3-hydroxyacyl-CoA dehydrogenase / enoyl-CoA hydratase / 3-hydroxybutyryl-CoA epimerase: MNQ95_00895.
  N-Acetylornithine <=> N-Acetyl-L-glutamate 5-semialdehyde. N-Acetylornithine + 2-Oxoglutarate <=> N-Acetyl-L-glutamate 5-semialdehyde + L-Glutamate (R02283, EC 2.6.1.11). Catalysed by acetylornithine/N-succinyldiaminopimelate aminotransferase: MNQ95_03760.
  Bilirubin beta-diglucuronide <=> D-Urobilinogen. Bilirubin beta-diglucuronide + 2 H2O + 3 Reduced acceptor <=> D-Urobilinogen + 2 D-Glucuronate + 3 Acceptor (R04979, EC 3.2.1.31). Catalysed by beta-glucuronidase: MNQ95_04985.
  Prunasin <=> Mandelonitrile. Prunasin + H2O <=> Mandelonitrile + D-Glucose (R02558, EC 3.2.1.21). Catalysed by beta-glucosidase: MNQ95_04585, MNQ95_06210, MNQ95_09105.
  Tropine <=> Tropinone. Tropine + NADP+ <=> Tropinone + NADPH + H+ (R02832, EC 1.1.1.206). Catalysed by tropinone reductase I: MNQ95_08030.
  Prunasin <=> Amygdalin. Prunasin + D-Glucose <=> Amygdalin + H2O (R02985, EC 3.2.1.21). Catalysed by beta-glucosidase: MNQ95_04585, MNQ95_06210, MNQ95_09105.
  (S)-3-Hydroxybutanoyl-CoA <=> Crotonoyl-CoA. (S)-3-Hydroxybutanoyl-CoA <=> Crotonoyl-CoA + H2O (R03026, EC 4.2.1.150, 4.2.1.17). Catalysed by short-chain-enoyl-CoA hydratase: MNQ95_11555; 3-hydroxyacyl-CoA dehydrogenase / enoyl-CoA hydratase / 3-hydroxybutyryl-CoA epimerase: MNQ95_00895.
  Links (S)-2-Methylbutanoyl-CoA and CoA. (S)-2-Methylbutanoyl-CoA + Enzyme N6-(dihydrolipoyl)lysine <=> CoA + [Dihydrolipoyllysine-residue (2-methylpropanoyl)transferase] S-(2-methylbutanoyl)dihydrolipoyllysine (R03174, EC 2.3.1.168). Catalysed by 2-oxoisovalerate dehydrogenase E2 component (dihydrolipoyl transacylase): MNQ95_09365.
  5-Phosphoribosylamine <=> 5'-Phosphoribosylglycinamide. ATP + 5-Phosphoribosylamine + Glycine <=> ADP + Orthophosphate + 5'-Phosphoribosylglycinamide (R04144, EC 6.3.4.13). Catalysed by phosphoribosylamine---glycine ligase: purD (MNQ95_04120).
  5'-Phosphoribosylglycinamide <=> 5'-Phosphoribosyl-N-formylglycinamide. 10-Formyltetrahydrofolate + 5'-Phosphoribosylglycinamide <=> Tetrahydrofolate + 5'-Phosphoribosyl-N-formylglycinamide (R04325, EC 2.1.2.2). Catalysed by phosphoribosylglycinamide formyltransferase 1: purN (MNQ95_12120).
  5'-Phosphoribosyl-N-formylglycinamide <=> 2-(Formamido)-N1-(5'-phosphoribosyl)acetamidine. ATP + 5'-Phosphoribosyl-N-formylglycinamide + L-Glutamine + H2O <=> ADP + Orthophosphate + 2-(Formamido)-N1-(5'-phosphoribosyl)acetamidine + L-Glutamate (R04463, EC 6.3.5.3). Catalysed by phosphoribosylformylglycinamidine synthase: purL (MNQ95_09935).
  2-(Formamido)-N1-(5'-phosphoribosyl)acetamidine <=> Aminoimidazole ribotide. ATP + 2-(Formamido)-N1-(5'-phosphoribosyl)acetamidine <=> ADP + Orthophosphate + Aminoimidazole ribotide (R04208, EC 6.3.3.1). Catalysed by phosphoribosylformylglycinamidine cyclo-ligase: purM (MNQ95_12125).
  Aminoimidazole ribotide <=> 5-Carboxyamino-1-(5-phospho-D-ribosyl)imidazole. ATP + Aminoimidazole ribotide + HCO3- <=> ADP + Orthophosphate + 5-Carboxyamino-1-(5-phospho-D-ribosyl)imidazole (R07404, EC 6.3.4.18). Catalysed by 5-(carboxyamino)imidazole ribonucleotide synthase: MNQ95_11110.
  5-Carboxyamino-1-(5-phospho-D-ribosyl)imidazole <=> 1-(5-Phospho-D-ribosyl)-5-amino-4-imidazolecarboxylate (R07405, EC 5.4.99.18). Catalysed by 5-(carboxyamino)imidazole ribonucleotide mutase: purE (MNQ95_11105).
  1-(5-Phospho-D-ribosyl)-5-amino-4-imidazolecarboxylate <=> 1-(5'-Phosphoribosyl)-5-amino-4-(N-succinocarboxamide)-imidazole. ATP + 1-(5-Phospho-D-ribosyl)-5-amino-4-imidazolecarboxylate + L-Aspartate <=> ADP + Orthophosphate + 1-(5'-Phosphoribosyl)-5-amino-4-(N-succinocarboxamide)-imidazole (R04591, EC 6.3.2.6). Catalysed by phosphoribosylaminoimidazole-succinocarboxamide synthase: MNQ95_09460.
  1-(5'-Phosphoribosyl)-5-amino-4-(N-succinocarboxamide)-imidazole <=> 1-(5'-Phosphoribosyl)-5-amino-4-imidazolecarboxamide. 1-(5'-Phosphoribosyl)-5-amino-4-(N-succinocarboxamide)-imidazole <=> Fumarate + 1-(5'-Phosphoribosyl)-5-amino-4-imidazolecarboxamide (R04559, EC 4.3.2.2). Catalysed by adenylosuccinate lyase: purB (MNQ95_13070).
  1-(5'-Phosphoribosyl)-5-amino-4-imidazolecarboxamide <=> 1-(5'-Phosphoribosyl)-5-formamido-4-imidazolecarboxamide. 10-Formyltetrahydrofolate + 1-(5'-Phosphoribosyl)-5-amino-4-imidazolecarboxamide <=> Tetrahydrofolate + 1-(5'-Phosphoribosyl)-5-formamido-4-imidazolecarboxamide (R04560, EC 2.1.2.3). Catalysed by phosphoribosylaminoimidazolecarboxamide formyltransferase / IMP cyclohydrolase: purH.
  5'-Phosphoribosylglycinamide <=> 5'-Phosphoribosyl-N-formylglycinamide. Formate + ATP + 5'-Phosphoribosylglycinamide <=> ADP + Orthophosphate + 5'-Phosphoribosyl-N-formylglycinamide (R06974, EC 6.3.1.21). Catalysed by phosphoribosylglycinamide formyltransferase 2: purT (MNQ95_01650).
  (2S,3S)-3-Hydroxy-2-methylbutanoyl-CoA <=> 2-Methylacetoacetyl-CoA. (2S,3S)-3-Hydroxy-2-methylbutanoyl-CoA + NAD+ <=> 2-Methylacetoacetyl-CoA + NADH + H+ (R04203, EC 1.1.1.35). Catalysed by 3-hydroxyacyl-CoA dehydrogenase / enoyl-CoA hydratase / 3-hydroxybutyryl-CoA epimerase: MNQ95_00895.
  (2S,3S)-3-Hydroxy-2-methylbutanoyl-CoA <=> 2-Methylbut-2-enoyl-CoA. (2S,3S)-3-Hydroxy-2-methylbutanoyl-CoA <=> 2-Methylbut-2-enoyl-CoA + H2O (R04204, EC 4.2.1.17). Catalysed by 3-hydroxyacyl-CoA dehydrogenase / enoyl-CoA hydratase / 3-hydroxybutyryl-CoA epimerase: MNQ95_00895.
  2-Octaprenyl-6-methoxy-1,4-benzoquinone <=> 2-Octaprenyl-3-methyl-6-methoxy-1,4-benzoquinone. 2-Octaprenyl-6-methoxy-1,4-benzoquinone + S-Adenosyl-L-methionine <=> 2-Octaprenyl-3-methyl-6-methoxy-1,4-benzoquinone + S-Adenosyl-L-homocysteine (R04990). Catalysed by demethylmenaquinone methyltransferase / 2-methoxy-6-polyprenyl-1,4-benzoquinol methylase: ubiE.
  2-Octaprenyl-3-methyl-5-hydroxy-6-methoxy-1,4-benzoquinone <=> Ubiquinone-8. 2-Octaprenyl-3-methyl-5-hydroxy-6-methoxy-1,4-benzoquinone + S-Adenosyl-L-methionine <=> Ubiquinone-8 + S-Adenosyl-L-homocysteine (R05614, EC 2.1.1.64). Catalysed by 2-polyprenyl-6-hydroxyphenyl methylase / 3-demethylubiquinone-9 3-methyltransferase: ubiG.
  UDP-glucose <=> D-Glucose 1-phosphate. UTP + D-Glucose 1-phosphate <=> Diphosphate + UDP-glucose (R00289, EC 2.7.7.9). Catalysed by UTP--glucose-1-phosphate uridylyltransferase: galU (MNQ95_15070).
  D-Fructose <=> D-Fructose 6-phosphate. ATP + D-Fructose <=> ADP + D-Fructose 6-phosphate (R00760, EC 2.7.1.4). Catalysed by fructokinase: MNQ95_05930, MNQ95_07010.
  Sucrose <=> D-Fructose. Sucrose + H2O <=> D-Fructose + D-Glucose (R00801, EC 3.2.1.20). Catalysed by alpha-glucosidase: MNQ95_12345, MNQ95_12355.
  UDP-glucose <=> alpha,alpha'-Trehalose 6-phosphate. UDP-glucose + alpha-D-Glucose 6-phosphate <=> UDP + alpha,alpha'-Trehalose 6-phosphate (R02737, EC 2.4.1.15). Catalysed by trehalose 6-phosphate synthase: otsA (MNQ95_03135).
  alpha,alpha'-Trehalose 6-phosphate <=> alpha,alpha-Trehalose. alpha,alpha'-Trehalose 6-phosphate + H2O <=> alpha,alpha-Trehalose + Orthophosphate (R02778, EC 3.1.3.12). Catalysed by trehalose 6-phosphate phosphatase: otsB (MNQ95_03125).
  (S)-3-Methyl-2-oxopentanoic acid + Enzyme N6-(lipoyl)lysine <=> [Dihydrolipoyllysine-residue (2-methylpropanoyl)transferase] S-(2-methylbutanoyl)dihydrolipoyllysine + CO2 (R04225, EC 1.2.4.4). Catalysed by 2-oxoisovalerate dehydrogenase E1 component subunit alpha: pdhA (MNQ95_09375); 2-oxoisovalerate dehydrogenase E1 component subunit beta: MNQ95_09370; 2-oxoisovalerate dehydrogenase E1 component: MNQ95_13260.
  Enzyme N6-(dihydrolipoyl)lysine + NAD+ <=> Enzyme N6-(lipoyl)lysine + NADH + H+ (R07618, EC 1.8.1.4). Catalysed by dihydrolipoyl dehydrogenase: lpdA.

[Other genes on the map]
  MNQ95_15125: carbon-nitrogen hydrolase [K12251; EC 3.5.1.53]

[Modules complete in this genome]
  Valine/isoleucine biosynthesis, pyruvate => valine / 2-oxobutanoate => isoleucine (M00019)
  Shikimate pathway, phosphoenolpyruvate + erythrose-4P => chorismate (M00022)
  Tryptophan biosynthesis, chorismate => tryptophan (M00023)
  Phenylalanine biosynthesis, chorismate => phenylpyruvate => phenylalanine (M00024)
  Riboflavin biosynthesis, plants and bacteria, GTP => riboflavin/FMN/FAD (M00125)
  Histidine biosynthesis, PRPP => histidine (M00026)
  Glyoxylate cycle (M00012)
  Pantothenate biosynthesis, valine/L-aspartate => pantothenate (M00119)
  Threonine biosynthesis, aspartate => homoserine => threonine (M00018)
  Heme biosynthesis, plants and bacteria, glutamate => heme (M00121)
  Leucine biosynthesis, 2-oxoisovalerate => 2-oxoisocaproate (M00432)
  dTDP-L-Rha biosynthesis, Glc-1P => dTDP-L-Rha (M00793)

[Related pathways]
  Glycolysis / Gluconeogenesis; Citrate cycle (TCA cycle); Pentose phosphate pathway; Ascorbate and aldarate metabolism; Ubiquinone and other terpenoid-quinone biosynthesis; Arginine biosynthesis; Purine metabolism; Alanine, aspartate and glutamate metabolism; Glycine, serine and threonine metabolism; Monobactam biosynthesis; Cysteine and methionine metabolism; Valine, leucine and isoleucine degradation; Valine, leucine and isoleucine biosynthesis; Lysine biosynthesis; Carbapenem biosynthesis; Histidine metabolism; Tryptophan metabolism; Phenylalanine, tyrosine and tryptophan biosynthesis; Novobiocin biosynthesis; Cyanoamino acid metabolism; Starch and sucrose metabolism; Streptomycin biosynthesis; Polyketide sugar unit biosynthesis; Acarbose and validamycin biosynthesis; Glycerophospholipid metabolism; alpha-Linolenic acid metabolism; Glyoxylate and dicarboxylate metabolism; Butanoate metabolism; Riboflavin metabolism; Pantothenate and CoA biosynthesis; Porphyrin metabolism; Terpenoid backbone biosynthesis; Biosynthesis of various plant secondary metabolites
